Porphyrin and chlorophyll metabolism in Ligilactobacillus salivarius
Subsystem of Lactobacillus salivarius strain KLW006 (Tjmoutinho/Lactobacillus), a genome-scale metabolic model of Ligilactobacillus salivarius. It holds 16 reactions and 2 genes.
The model file names no subsystems; reactions are grouped by the subsystem or pathway that their identifiers have in BiGG, VMH, KEGG or MetaCyc, so a group may be only a fragment of its pathway.

reaction | equation | compartment | EC | gene rule | PMID
rxn06979_c: cobyrinate:L-glutamine amido-ligase (ADP-forming) | 2 H2O + 2 ATP + 2 L-Glutamine + Cobyrinate <-> 2 ADP + 2 Phosphate + 2 L-Glutamate + 2 H+ + Cob(II)yrinate diamide | cytosol | 6.3.5.11 | 1624__SBML_DOT`SBML_DOT__peg_._1975 | -
rxn06937_c: L-Glutamate:tRNA(Glu) ligase (AMP-forming) | ATP + L-Glutamate + tRNA-Glu -> PPi + AMP + H+ + L-Glutamyl-tRNA-Glu | cytosol | 6.1.1.17, 6.1.1.24 | 1624__SBML_DOT`SBML_DOT__peg_._1760 | -
rxn05029_c: ATP:cobinamide Cobeta-adenosyltransferase | ATP + H+ + Cobinamide -> Triphosphate + Adenosyl cobinamide | cytosol | 2.5.1.17 | - | -
rxn03536_c: Adenosyl cobinamide kinase | ATP + Adenosyl cobinamide -> ADP + H+ + Adenosyl cobinamide phosphate | cytosol | 2.7.1.156 | - | -
rxn03537_c: Adenosyl cobinamide phosphate guanyltransferase | GTP + Adenosyl cobinamide phosphate -> PPi + H+ + Adenosylcobinamide-GDP | cytosol | 2.7.7.62 | - | -
rxn03538_c: Adenosylcobalamin 5'-phosphate synthase | alpha-Ribazole + Adenosylcobinamide-GDP -> H+ + GMP + Calomide | cytosol | 2.7.8.26 | - | -
rxn02897_c: Nicotinate-nucleotide:dimethylbenzimidazole phospho-D-ribosyltransferase | Nicotinate ribonucleotide + Dimethylbenzimidazole -> H+ + Niacin + alpha-Ribazole 5'-phosphate | cytosol | 2.4.2.21 | - | -
rxn03150_c: alpha-ribazole 5-phosphate phosphatase | H2O + alpha-Ribazole 5'-phosphate -> Phosphate + alpha-Ribazole | cytosol | 3.1.3.73 | - | -
rxn00224_c: protoheme ferro-lyase (protoporphyrin-forming) | Heme + 2 H+ -> Protoporphyrin + Fe2+ | cytosol | 4.99.1.1 | - | -
rxn02304_c: Protoporphyrinogen-IX:oxygen oxidoreductase | 6 H2O + 2 Protoporphyrin -> 3 O2 + 2 ProtoporphyrinogenIX | cytosol | 1.3.3.4 | - | -
rxn02303_c: Coproporphyrinogen:oxygen oxidoreductase(decarboxylating) | 2 H2O + 2 CO2 + ProtoporphyrinogenIX -> O2 + 2 H+ + CoproporphyrinogenIII | cytosol | 1.3.3.3 | - | -
rxn02288_c: Uroporphyrinogen-III carboxy-lyase | 4 CO2 + CoproporphyrinogenIII -> 4 H+ + UroporphyrinogenIII | cytosol | 4.1.1.37 | - | -
rxn02287_c: S-Adenosyl-L-methionine:uroporphyrin-III C-methyltransferase | 2 S-Adenosyl-L-methionine + UroporphyrinogenIII -> 2 S-Adenosyl-homocysteine + H+ + Precorrin 2 | cytosol | 2.1.1.107 | - | -
rxn02774_c: S-Adenosyl-L-methionine:uroporphyrin-III C-methyltransferase | NAD + Precorrin 2 -> NADH + 2 H+ + Sirohydrochlorin | cytosol | 1.3.1.76 | - | -
rxn02056_c: S-Adenosyl-L-methionine:uroporphyrin-III C-methyltransferase | Sirohydrochlorin + Fe2+ -> 2 H+ + Siroheme | cytosol | 4.99.1.4 | - | -
rxn00056_c: Fe(II):oxygen oxidoreductase | 2 H2O + 4 fe3 -> O2 + 4 H+ + 4 Fe2+ | cytosol | 1.16.3.1 | - | -